Protein kinase C, gamma variant (UniProt Q59EZ0, HMDBP10940) (part 1 of 2)

Organism: Homo sapiens
Type: enzyme
General function: Involved in intracellular signaling pathway
Domains: C2 (PF00168), C1_1 (PF00130)

Associated metabolites
DG(14:0/14:0/0:0); DG(14:0/14:1(9Z)/0:0); DG(14:0/15:0/0:0); DG(14:0/16:0/0:0); DG(14:0/16:1(9Z)/0:0); DG(14:0/18:0/0:0); DG(14:0/18:1(11Z)/0:0); DG(14:0/18:1(9Z)/0:0); DG(14:0/18:2(9Z,12Z)/0:0); DG(14:0/18:3(6Z,9Z,12Z)/0:0); DG(14:0/18:3(9Z,12Z,15Z)/0:0); DG(14:0/18:4(6Z,9Z,12Z,15Z)/0:0); DG(14:0/20:0/0:0); DG(14:0/20:1(11Z)/0:0); DG(14:0/20:2(11Z,14Z)/0:0); DG(14:0/20:3(5Z,8Z,11Z)/0:0); DG(14:0/20:3(8Z,11Z,14Z)/0:0); DG(14:0/20:4(5Z,8Z,11Z,14Z)/0:0); DG(14:0/20:4(8Z,11Z,14Z,17Z)/0:0); DG(14:0/20:5(5Z,8Z,11Z,14Z,17Z)/0:0); DG(14:0/22:0/0:0); DG(14:0/22:1(13Z)/0:0); DG(14:0/22:2(13Z,16Z)/0:0); DG(14:0/22:4(7Z,10Z,13Z,16Z)/0:0); DG(14:0/22:5(4Z,7Z,10Z,13Z,16Z)/0:0); DG(14:0/22:5(7Z,10Z,13Z,16Z,19Z)/0:0); DG(14:0/22:6(4Z,7Z,10Z,13Z,16Z,19Z)/0:0); DG(14:0/24:0/0:0); DG(14:0/24:1(15Z)/0:0); DG(14:1(9Z)/14:0/0:0); DG(14:1(9Z)/14:1(9Z)/0:0); DG(14:1(9Z)/15:0/0:0); DG(14:1(9Z)/16:0/0:0); DG(14:1(9Z)/16:1(9Z)/0:0); DG(14:1(9Z)/18:0/0:0); DG(14:1(9Z)/18:1(11Z)/0:0); DG(14:1(9Z)/18:1(9Z)/0:0); DG(14:1(9Z)/18:2(9Z,12Z)/0:0); DG(14:1(9Z)/18:3(6Z,9Z,12Z)/0:0); DG(14:1(9Z)/18:3(9Z,12Z,15Z)/0:0); DG(14:1(9Z)/18:4(6Z,9Z,12Z,15Z)/0:0); DG(14:1(9Z)/20:0/0:0); DG(14:1(9Z)/20:1(11Z)/0:0); DG(14:1(9Z)/20:2(11Z,14Z)/0:0); DG(14:1(9Z)/20:3(5Z,8Z,11Z)/0:0); DG(14:1(9Z)/20:3(8Z,11Z,14Z)/0:0); DG(14:1(9Z)/20:4(5Z,8Z,11Z,14Z)/0:0); DG(14:1(9Z)/20:4(8Z,11Z,14Z,17Z)/0:0); DG(14:1(9Z)/20:5(5Z,8Z,11Z,14Z,17Z)/0:0); DG(14:1(9Z)/22:0/0:0); DG(14:1(9Z)/22:1(13Z)/0:0); DG(14:1(9Z)/22:2(13Z,16Z)/0:0); DG(14:1(9Z)/22:4(7Z,10Z,13Z,16Z)/0:0); DG(14:1(9Z)/22:5(4Z,7Z,10Z,13Z,16Z)/0:0); DG(14:1(9Z)/22:5(7Z,10Z,13Z,16Z,19Z)/0:0); DG(14:1(9Z)/22:6(4Z,7Z,10Z,13Z,16Z,19Z)/0:0); DG(14:1(9Z)/24:0/0:0); DG(14:1(9Z)/24:1(15Z)/0:0); DG(15:0/14:0/0:0); DG(15:0/14:1(9Z)/0:0); DG(15:0/15:0/0:0); DG(15:0/16:0/0:0); DG(15:0/16:1(9Z)/0:0); DG(15:0/18:0/0:0); DG(15:0/18:1(11Z)/0:0); DG(15:0/18:1(9Z)/0:0); DG(15:0/18:2(9Z,12Z)/0:0); DG(15:0/18:3(6Z,9Z,12Z)/0:0); DG(15:0/18:3(9Z,12Z,15Z)/0:0); DG(15:0/18:4(6Z,9Z,12Z,15Z)/0:0); DG(15:0/20:0/0:0); DG(15:0/20:1(11Z)/0:0); DG(15:0/20:2(11Z,14Z)/0:0); DG(15:0/20:3(5Z,8Z,11Z)/0:0); DG(15:0/20:3(8Z,11Z,14Z)/0:0); DG(15:0/20:4(5Z,8Z,11Z,14Z)/0:0); DG(15:0/20:4(8Z,11Z,14Z,17Z)/0:0); DG(15:0/20:5(5Z,8Z,11Z,14Z,17Z)/0:0); DG(15:0/22:0/0:0); DG(15:0/22:1(13Z)/0:0); DG(15:0/22:2(13Z,16Z)/0:0); DG(15:0/22:4(7Z,10Z,13Z,16Z)/0:0); DG(15:0/22:5(4Z,7Z,10Z,13Z,16Z)/0:0); DG(15:0/22:5(7Z,10Z,13Z,16Z,19Z)/0:0); DG(15:0/22:6(4Z,7Z,10Z,13Z,16Z,19Z)/0:0); DG(15:0/24:0/0:0); DG(15:0/24:1(15Z)/0:0); DG(16:0/14:0/0:0); DG(16:0/14:1(9Z)/0:0); DG(16:0/15:0/0:0); DG(16:0/16:0/0:0); DG(16:0/16:1(9Z)/0:0); DG(16:0/18:0/0:0); DG(16:0/18:1(11Z)/0:0); DG(16:0/18:1(9Z)/0:0); DG(16:0/18:2(9Z,12Z)/0:0); DG(16:0/18:3(6Z,9Z,12Z)/0:0); DG(16:0/18:3(9Z,12Z,15Z)/0:0); DG(16:0/18:4(6Z,9Z,12Z,15Z)/0:0); DG(16:0/20:0/0:0); DG(16:0/20:1(11Z)/0:0); DG(16:0/20:2(11Z,14Z)/0:0); DG(16:0/20:3(5Z,8Z,11Z)/0:0); DG(16:0/20:3(8Z,11Z,14Z)/0:0); DG(16:0/20:4(5Z,8Z,11Z,14Z)/0:0); DG(16:0/20:4(8Z,11Z,14Z,17Z)/0:0); DG(16:0/20:5(5Z,8Z,11Z,14Z,17Z)/0:0); DG(16:0/22:0/0:0); DG(16:0/22:1(13Z)/0:0); DG(16:0/22:2(13Z,16Z)/0:0); DG(16:0/22:4(7Z,10Z,13Z,16Z)/0:0); DG(16:0/22:5(4Z,7Z,10Z,13Z,16Z)/0:0); DG(16:0/22:5(7Z,10Z,13Z,16Z,19Z)/0:0); DG(16:0/22:6(4Z,7Z,10Z,13Z,16Z,19Z)/0:0); DG(16:0/24:0/0:0); DG(16:0/24:1(15Z)/0:0); DG(16:1(9Z)/14:0/0:0); DG(16:1(9Z)/14:1(9Z)/0:0); DG(16:1(9Z)/15:0/0:0); DG(16:1(9Z)/16:0/0:0); DG(16:1(9Z)/16:1(9Z)/0:0); DG(16:1(9Z)/18:0/0:0); DG(16:1(9Z)/18:1(11Z)/0:0); DG(16:1(9Z)/18:1(9Z)/0:0); DG(16:1(9Z)/18:2(9Z,12Z)/0:0); DG(16:1(9Z)/18:3(6Z,9Z,12Z)/0:0); DG(16:1(9Z)/18:3(9Z,12Z,15Z)/0:0); DG(16:1(9Z)/18:4(6Z,9Z,12Z,15Z)/0:0); DG(16:1(9Z)/20:0/0:0); DG(16:1(9Z)/20:1(11Z)/0:0); DG(16:1(9Z)/20:2(11Z,14Z)/0:0); DG(16:1(9Z)/20:3(5Z,8Z,11Z)/0:0); DG(16:1(9Z)/20:3(8Z,11Z,14Z)/0:0); DG(16:1(9Z)/20:4(5Z,8Z,11Z,14Z)/0:0); DG(16:1(9Z)/20:4(8Z,11Z,14Z,17Z)/0:0); DG(16:1(9Z)/20:5(5Z,8Z,11Z,14Z,17Z)/0:0); DG(16:1(9Z)/22:0/0:0); DG(16:1(9Z)/22:1(13Z)/0:0); DG(16:1(9Z)/22:2(13Z,16Z)/0:0); DG(16:1(9Z)/22:4(7Z,10Z,13Z,16Z)/0:0); DG(16:1(9Z)/22:5(4Z,7Z,10Z,13Z,16Z)/0:0); DG(16:1(9Z)/22:5(7Z,10Z,13Z,16Z,19Z)/0:0); DG(16:1(9Z)/22:6(4Z,7Z,10Z,13Z,16Z,19Z)/0:0); DG(16:1(9Z)/24:0/0:0); DG(16:1(9Z)/24:1(15Z)/0:0); DG(18:0/14:0/0:0); DG(18:0/14:1(9Z)/0:0); DG(18:0/15:0/0:0); DG(18:0/16:0/0:0); DG(18:0/16:1(9Z)/0:0); DG(18:0/18:0/0:0); DG(18:0/18:1(11Z)/0:0); DG(18:0/18:1(9Z)/0:0); DG(18:0/18:2(9Z,12Z)/0:0); DG(18:0/18:3(6Z,9Z,12Z)/0:0); DG(18:0/18:3(9Z,12Z,15Z)/0:0); DG(18:0/18:4(6Z,9Z,12Z,15Z)/0:0); DG(18:0/20:0/0:0); DG(18:0/20:1(11Z)/0:0); DG(18:0/20:2(11Z,14Z)/0:0); DG(18:0/20:3(5Z,8Z,11Z)/0:0); DG(18:0/20:3(8Z,11Z,14Z)/0:0); DG(18:0/20:4(5Z,8Z,11Z,14Z)/0:0); DG(18:0/20:4(8Z,11Z,14Z,17Z)/0:0); DG(18:0/20:5(5Z,8Z,11Z,14Z,17Z)/0:0); DG(18:0/22:0/0:0); DG(18:0/22:1(13Z)/0:0); DG(18:0/22:2(13Z,16Z)/0:0); DG(18:0/22:4(7Z,10Z,13Z,16Z)/0:0); DG(18:0/22:5(4Z,7Z,10Z,13Z,16Z)/0:0); DG(18:0/22:5(7Z,10Z,13Z,16Z,19Z)/0:0); DG(18:0/22:6(4Z,7Z,10Z,13Z,16Z,19Z)/0:0); DG(18:0/24:0/0:0); DG(18:0/24:1(15Z)/0:0); DG(18:1(11Z)/14:0/0:0); DG(18:1(11Z)/14:1(9Z)/0:0); DG(18:1(11Z)/15:0/0:0); DG(18:1(11Z)/16:0/0:0); DG(18:1(11Z)/16:1(9Z)/0:0); DG(18:1(11Z)/18:0/0:0); DG(18:1(11Z)/18:1(11Z)/0:0); DG(18:1(11Z)/18:1(9Z)/0:0); DG(18:1(11Z)/18:2(9Z,12Z)/0:0); DG(18:1(11Z)/18:3(6Z,9Z,12Z)/0:0); DG(18:1(11Z)/18:3(9Z,12Z,15Z)/0:0); DG(18:1(11Z)/18:4(6Z,9Z,12Z,15Z)/0:0); DG(18:1(11Z)/20:0/0:0); DG(18:1(11Z)/20:1(11Z)/0:0); DG(18:1(11Z)/20:2(11Z,14Z)/0:0); DG(18:1(11Z)/20:3(5Z,8Z,11Z)/0:0); DG(18:1(11Z)/20:3(8Z,11Z,14Z)/0:0); DG(18:1(11Z)/20:4(5Z,8Z,11Z,14Z)/0:0); DG(18:1(11Z)/20:4(8Z,11Z,14Z,17Z)/0:0); DG(18:1(11Z)/20:5(5Z,8Z,11Z,14Z,17Z)/0:0); DG(18:1(11Z)/22:0/0:0); DG(18:1(11Z)/22:1(13Z)/0:0); DG(18:1(11Z)/22:2(13Z,16Z)/0:0); DG(18:1(11Z)/22:4(7Z,10Z,13Z,16Z)/0:0); DG(18:1(11Z)/22:5(4Z,7Z,10Z,13Z,16Z)/0:0); DG(18:1(11Z)/22:5(7Z,10Z,13Z,16Z,19Z)/0:0); DG(18:1(11Z)/22:6(4Z,7Z,10Z,13Z,16Z,19Z)/0:0); DG(18:1(11Z)/24:0/0:0); DG(18:1(11Z)/24:1(15Z)/0:0); DG(18:1(9Z)/14:0/0:0); DG(18:1(9Z)/14:1(9Z)/0:0); DG(18:1(9Z)/15:0/0:0); DG(18:1(9Z)/16:0/0:0); DG(18:1(9Z)/16:1(9Z)/0:0); DG(18:1(9Z)/18:0/0:0); DG(18:1(9Z)/18:1(11Z)/0:0); DG(18:1(9Z)/18:1(9Z)/0:0); DG(18:1(9Z)/18:2(9Z,12Z)/0:0); DG(18:1(9Z)/18:3(6Z,9Z,12Z)/0:0); DG(18:1(9Z)/18:3(9Z,12Z,15Z)/0:0); DG(18:1(9Z)/18:4(6Z,9Z,12Z,15Z)/0:0); DG(18:1(9Z)/20:0/0:0); DG(18:1(9Z)/20:1(11Z)/0:0); DG(18:1(9Z)/20:2(11Z,14Z)/0:0); DG(18:1(9Z)/20:3(5Z,8Z,11Z)/0:0); DG(18:1(9Z)/20:3(8Z,11Z,14Z)/0:0); DG(18:1(9Z)/20:4(5Z,8Z,11Z,14Z)/0:0); DG(18:1(9Z)/20:4(8Z,11Z,14Z,17Z)/0:0); DG(18:1(9Z)/20:5(5Z,8Z,11Z,14Z,17Z)/0:0); DG(18:1(9Z)/22:0/0:0); DG(18:1(9Z)/22:1(13Z)/0:0); DG(18:1(9Z)/22:2(13Z,16Z)/0:0); DG(18:1(9Z)/22:4(7Z,10Z,13Z,16Z)/0:0); DG(18:1(9Z)/22:5(4Z,7Z,10Z,13Z,16Z)/0:0); DG(18:1(9Z)/22:5(7Z,10Z,13Z,16Z,19Z)/0:0); DG(18:1(9Z)/22:6(4Z,7Z,10Z,13Z,16Z,19Z)/0:0); DG(18:1(9Z)/24:0/0:0); DG(18:1(9Z)/24:1(15Z)/0:0); DG(18:2(9Z,12Z)/14:0/0:0); DG(18:2(9Z,12Z)/14:1(9Z)/0:0); DG(18:2(9Z,12Z)/15:0/0:0); DG(18:2(9Z,12Z)/16:0/0:0); DG(18:2(9Z,12Z)/16:1(9Z)/0:0); DG(18:2(9Z,12Z)/18:0/0:0); DG(18:2(9Z,12Z)/18:1(11Z)/0:0); DG(18:2(9Z,12Z)/18:1(9Z)/0:0); DG(18:2(9Z,12Z)/18:2(9Z,12Z)/0:0); DG(18:2(9Z,12Z)/18:3(6Z,9Z,12Z)/0:0); DG(18:2(9Z,12Z)/18:3(9Z,12Z,15Z)/0:0); DG(18:2(9Z,12Z)/18:4(6Z,9Z,12Z,15Z)/0:0); DG(18:2(9Z,12Z)/20:0/0:0); DG(18:2(9Z,12Z)/20:1(11Z)/0:0); DG(18:2(9Z,12Z)/20:2(11Z,14Z)/0:0); DG(18:2(9Z,12Z)/20:3(5Z,8Z,11Z)/0:0); DG(18:2(9Z,12Z)/20:3(8Z,11Z,14Z)/0:0); DG(18:2(9Z,12Z)/20:4(5Z,8Z,11Z,14Z)/0:0); DG(18:2(9Z,12Z)/20:4(8Z,11Z,14Z,17Z)/0:0); DG(18:2(9Z,12Z)/20:5(5Z,8Z,11Z,14Z,17Z)/0:0); DG(18:2(9Z,12Z)/22:0/0:0); DG(18:2(9Z,12Z)/22:1(13Z)/0:0); DG(18:2(9Z,12Z)/22:2(13Z,16Z)/0:0); DG(18:2(9Z,12Z)/22:4(7Z,10Z,13Z,16Z)/0:0); DG(18:2(9Z,12Z)/22:5(4Z,7Z,10Z,13Z,16Z)/0:0); DG(18:2(9Z,12Z)/22:5(7Z,10Z,13Z,16Z,19Z)/0:0); DG(18:2(9Z,12Z)/22:6(4Z,7Z,10Z,13Z,16Z,19Z)/0:0); DG(18:2(9Z,12Z)/24:0/0:0); DG(18:2(9Z,12Z)/24:1(15Z)/0:0); DG(18:3(6Z,9Z,12Z)/14:0/0:0); DG(18:3(6Z,9Z,12Z)/14:1(9Z)/0:0); DG(18:3(6Z,9Z,12Z)/15:0/0:0); DG(18:3(6Z,9Z,12Z)/16:0/0:0); DG(18:3(6Z,9Z,12Z)/16:1(9Z)/0:0); DG(18:3(6Z,9Z,12Z)/18:0/0:0); DG(18:3(6Z,9Z,12Z)/18:1(11Z)/0:0); DG(18:3(6Z,9Z,12Z)/18:1(9Z)/0:0); DG(18:3(6Z,9Z,12Z)/18:2(9Z,12Z)/0:0); DG(18:3(6Z,9Z,12Z)/18:3(6Z,9Z,12Z)/0:0); DG(18:3(6Z,9Z,12Z)/18:3(9Z,12Z,15Z)/0:0); DG(18:3(6Z,9Z,12Z)/18:4(6Z,9Z,12Z,15Z)/0:0); DG(18:3(6Z,9Z,12Z)/20:0/0:0); DG(18:3(6Z,9Z,12Z)/20:1(11Z)/0:0); DG(18:3(6Z,9Z,12Z)/20:2(11Z,14Z)/0:0); DG(18:3(6Z,9Z,12Z)/20:3(5Z,8Z,11Z)/0:0); DG(18:3(6Z,9Z,12Z)/20:3(8Z,11Z,14Z)/0:0); DG(18:3(6Z,9Z,12Z)/20:4(5Z,8Z,11Z,14Z)/0:0); DG(18:3(6Z,9Z,12Z)/20:4(8Z,11Z,14Z,17Z)/0:0); DG(18:3(6Z,9Z,12Z)/20:5(5Z,8Z,11Z,14Z,17Z)/0:0); DG(18:3(6Z,9Z,12Z)/22:0/0:0); DG(18:3(6Z,9Z,12Z)/22:1(13Z)/0:0); DG(18:3(6Z,9Z,12Z)/22:2(13Z,16Z)/0:0); DG(18:3(6Z,9Z,12Z)/22:4(7Z,10Z,13Z,16Z)/0:0); DG(18:3(6Z,9Z,12Z)/22:5(4Z,7Z,10Z,13Z,16Z)/0:0); DG(18:3(6Z,9Z,12Z)/22:5(7Z,10Z,13Z,16Z,19Z)/0:0); DG(18:3(6Z,9Z,12Z)/22:6(4Z,7Z,10Z,13Z,16Z,19Z)/0:0); DG(18:3(6Z,9Z,12Z)/24:0/0:0); DG(18:3(6Z,9Z,12Z)/24:1(15Z)/0:0); DG(18:3(9Z,12Z,15Z)/14:0/0:0); DG(18:3(9Z,12Z,15Z)/14:1(9Z)/0:0); DG(18:3(9Z,12Z,15Z)/15:0/0:0); DG(18:3(9Z,12Z,15Z)/16:0/0:0); DG(18:3(9Z,12Z,15Z)/16:1(9Z)/0:0); DG(18:3(9Z,12Z,15Z)/18:0/0:0); DG(18:3(9Z,12Z,15Z)/18:1(11Z)/0:0); DG(18:3(9Z,12Z,15Z)/18:1(9Z)/0:0); DG(18:3(9Z,12Z,15Z)/18:2(9Z,12Z)/0:0); DG(18:3(9Z,12Z,15Z)/18:3(6Z,9Z,12Z)/0:0); DG(18:3(9Z,12Z,15Z)/18:3(9Z,12Z,15Z)/0:0); DG(18:3(9Z,12Z,15Z)/18:4(6Z,9Z,12Z,15Z)/0:0); DG(18:3(9Z,12Z,15Z)/20:0/0:0); DG(18:3(9Z,12Z,15Z)/20:1(11Z)/0:0); DG(18:3(9Z,12Z,15Z)/20:2(11Z,14Z)/0:0); DG(18:3(9Z,12Z,15Z)/20:3(5Z,8Z,11Z)/0:0); DG(18:3(9Z,12Z,15Z)/20:3(8Z,11Z,14Z)/0:0); DG(18:3(9Z,12Z,15Z)/20:4(5Z,8Z,11Z,14Z)/0:0); DG(18:3(9Z,12Z,15Z)/20:4(8Z,11Z,14Z,17Z)/0:0); DG(18:3(9Z,12Z,15Z)/20:5(5Z,8Z,11Z,14Z,17Z)/0:0); DG(18:3(9Z,12Z,15Z)/22:0/0:0); DG(18:3(9Z,12Z,15Z)/22:1(13Z)/0:0); DG(18:3(9Z,12Z,15Z)/22:2(13Z,16Z)/0:0); DG(18:3(9Z,12Z,15Z)/22:4(7Z,10Z,13Z,16Z)/0:0); DG(18:3(9Z,12Z,15Z)/22:5(4Z,7Z,10Z,13Z,16Z)/0:0); DG(18:3(9Z,12Z,15Z)/22:5(7Z,10Z,13Z,16Z,19Z)/0:0); DG(18:3(9Z,12Z,15Z)/22:6(4Z,7Z,10Z,13Z,16Z,19Z)/0:0); DG(18:3(9Z,12Z,15Z)/24:0/0:0); DG(18:3(9Z,12Z,15Z)/24:1(15Z)/0:0); DG(18:4(6Z,9Z,12Z,15Z)/14:0/0:0); DG(18:4(6Z,9Z,12Z,15Z)/14:1(9Z)/0:0); DG(18:4(6Z,9Z,12Z,15Z)/15:0/0:0); DG(18:4(6Z,9Z,12Z,15Z)/16:0/0:0); DG(18:4(6Z,9Z,12Z,15Z)/16:1(9Z)/0:0); DG(18:4(6Z,9Z,12Z,15Z)/18:0/0:0); DG(18:4(6Z,9Z,12Z,15Z)/18:1(11Z)/0:0); DG(18:4(6Z,9Z,12Z,15Z)/18:1(9Z)/0:0); DG(18:4(6Z,9Z,12Z,15Z)/18:2(9Z,12Z)/0:0); DG(18:4(6Z,9Z,12Z,15Z)/18:3(6Z,9Z,12Z)/0:0); DG(18:4(6Z,9Z,12Z,15Z)/18:3(9Z,12Z,15Z)/0:0); DG(18:4(6Z,9Z,12Z,15Z)/18:4(6Z,9Z,12Z,15Z)/0:0); DG(18:4(6Z,9Z,12Z,15Z)/20:0/0:0); DG(18:4(6Z,9Z,12Z,15Z)/20:1(11Z)/0:0); DG(18:4(6Z,9Z,12Z,15Z)/20:2(11Z,14Z)/0:0); DG(18:4(6Z,9Z,12Z,15Z)/20:3(5Z,8Z,11Z)/0:0); DG(18:4(6Z,9Z,12Z,15Z)/20:3(8Z,11Z,14Z)/0:0); DG(18:4(6Z,9Z,12Z,15Z)/20:4(5Z,8Z,11Z,14Z)/0:0); DG(18:4(6Z,9Z,12Z,15Z)/20:4(8Z,11Z,14Z,17Z)/0:0); DG(18:4(6Z,9Z,12Z,15Z)/20:5(5Z,8Z,11Z,14Z,17Z)/0:0); DG(18:4(6Z,9Z,12Z,15Z)/22:0/0:0); DG(18:4(6Z,9Z,12Z,15Z)/22:1(13Z)/0:0); DG(18:4(6Z,9Z,12Z,15Z)/22:2(13Z,16Z)/0:0); DG(18:4(6Z,9Z,12Z,15Z)/22:4(7Z,10Z,13Z,16Z)/0:0); DG(18:4(6Z,9Z,12Z,15Z)/22:5(4Z,7Z,10Z,13Z,16Z)/0:0); DG(18:4(6Z,9Z,12Z,15Z)/22:5(7Z,10Z,13Z,16Z,19Z)/0:0); DG(18:4(6Z,9Z,12Z,15Z)/22:6(4Z,7Z,10Z,13Z,16Z,19Z)/0:0); DG(18:4(6Z,9Z,12Z,15Z)/24:0/0:0); DG(18:4(6Z,9Z,12Z,15Z)/24:1(15Z)/0:0); DG(20:0/14:0/0:0); DG(20:0/14:1(9Z)/0:0); DG(20:0/15:0/0:0); DG(20:0/16:0/0:0); DG(20:0/16:1(9Z)/0:0); DG(20:0/18:0/0:0); DG(20:0/18:1(11Z)/0:0); DG(20:0/18:1(9Z)/0:0); DG(20:0/18:2(9Z,12Z)/0:0); DG(20:0/18:3(6Z,9Z,12Z)/0:0); DG(20:0/18:3(9Z,12Z,15Z)/0:0); DG(20:0/18:4(6Z,9Z,12Z,15Z)/0:0); DG(20:0/20:0/0:0); DG(20:0/20:1(11Z)/0:0); DG(20:0/20:2(11Z,14Z)/0:0); DG(20:0/20:3(5Z,8Z,11Z)/0:0); DG(20:0/20:3(8Z,11Z,14Z)/0:0); DG(20:0/20:4(5Z,8Z,11Z,14Z)/0:0); DG(20:0/20:4(8Z,11Z,14Z,17Z)/0:0); DG(20:0/20:5(5Z,8Z,11Z,14Z,17Z)/0:0); DG(20:0/22:0/0:0); DG(20:0/22:1(13Z)/0:0); DG(20:0/22:2(13Z,16Z)/0:0); DG(20:0/22:4(7Z,10Z,13Z,16Z)/0:0); DG(20:0/22:5(4Z,7Z,10Z,13Z,16Z)/0:0); DG(20:0/22:5(7Z,10Z,13Z,16Z,19Z)/0:0); DG(20:0/22:6(4Z,7Z,10Z,13Z,16Z,19Z)/0:0); DG(20:0/24:0/0:0); DG(20:0/24:1(15Z)/0:0); DG(20:1(11Z)/14:0/0:0); DG(20:1(11Z)/14:1(9Z)/0:0); DG(20:1(11Z)/15:0/0:0); DG(20:1(11Z)/16:0/0:0); DG(20:1(11Z)/16:1(9Z)/0:0); DG(20:1(11Z)/18:0/0:0); DG(20:1(11Z)/18:1(11Z)/0:0); DG(20:1(11Z)/18:1(9Z)/0:0); DG(20:1(11Z)/18:2(9Z,12Z)/0:0); DG(20:1(11Z)/18:3(6Z,9Z,12Z)/0:0); DG(20:1(11Z)/18:3(9Z,12Z,15Z)/0:0); DG(20:1(11Z)/18:4(6Z,9Z,12Z,15Z)/0:0); DG(20:1(11Z)/20:0/0:0); DG(20:1(11Z)/20:1(11Z)/0:0); DG(20:1(11Z)/20:2(11Z,14Z)/0:0); DG(20:1(11Z)/20:3(5Z,8Z,11Z)/0:0); DG(20:1(11Z)/20:3(8Z,11Z,14Z)/0:0); DG(20:1(11Z)/20:4(5Z,8Z,11Z,14Z)/0:0); DG(20:1(11Z)/20:4(8Z,11Z,14Z,17Z)/0:0); DG(20:1(11Z)/20:5(5Z,8Z,11Z,14Z,17Z)/0:0); DG(20:1(11Z)/22:0/0:0); DG(20:1(11Z)/22:1(13Z)/0:0); DG(20:1(11Z)/22:2(13Z,16Z)/0:0); DG(20:1(11Z)/22:4(7Z,10Z,13Z,16Z)/0:0); DG(20:1(11Z)/22:5(4Z,7Z,10Z,13Z,16Z)/0:0); DG(20:1(11Z)/22:5(7Z,10Z,13Z,16Z,19Z)/0:0); DG(20:1(11Z)/22:6(4Z,7Z,10Z,13Z,16Z,19Z)/0:0); DG(20:1(11Z)/24:0/0:0); DG(20:1(11Z)/24:1(15Z)/0:0); DG(20:2(11Z,14Z)/14:0/0:0); DG(20:2(11Z,14Z)/14:1(9Z)/0:0); DG(20:2(11Z,14Z)/15:0/0:0); DG(20:2(11Z,14Z)/16:0/0:0); DG(20:2(11Z,14Z)/16:1(9Z)/0:0); DG(20:2(11Z,14Z)/18:0/0:0); DG(20:2(11Z,14Z)/18:1(11Z)/0:0); DG(20:2(11Z,14Z)/18:1(9Z)/0:0); DG(20:2(11Z,14Z)/18:2(9Z,12Z)/0:0); DG(20:2(11Z,14Z)/18:3(6Z,9Z,12Z)/0:0); DG(20:2(11Z,14Z)/18:3(9Z,12Z,15Z)/0:0); DG(20:2(11Z,14Z)/18:4(6Z,9Z,12Z,15Z)/0:0); DG(20:2(11Z,14Z)/20:0/0:0); DG(20:2(11Z,14Z)/20:1(11Z)/0:0); DG(20:2(11Z,14Z)/20:2(11Z,14Z)/0:0); DG(20:2(11Z,14Z)/20:3(5Z,8Z,11Z)/0:0); DG(20:2(11Z,14Z)/20:3(8Z,11Z,14Z)/0:0); DG(20:2(11Z,14Z)/20:4(5Z,8Z,11Z,14Z)/0:0); DG(20:2(11Z,14Z)/20:4(8Z,11Z,14Z,17Z)/0:0); DG(20:2(11Z,14Z)/20:5(5Z,8Z,11Z,14Z,17Z)/0:0); DG(20:2(11Z,14Z)/22:0/0:0); DG(20:2(11Z,14Z)/22:1(13Z)/0:0); DG(20:2(11Z,14Z)/22:2(13Z,16Z)/0:0); DG(20:2(11Z,14Z)/22:4(7Z,10Z,13Z,16Z)/0:0); DG(20:2(11Z,14Z)/22:5(4Z,7Z,10Z,13Z,16Z)/0:0); DG(20:2(11Z,14Z)/22:5(7Z,10Z,13Z,16Z,19Z)/0:0); DG(20:2(11Z,14Z)/22:6(4Z,7Z,10Z,13Z,16Z,19Z)/0:0); DG(20:2(11Z,14Z)/24:0/0:0); DG(20:2(11Z,14Z)/24:1(15Z)/0:0); DG(20:3(5Z,8Z,11Z)/14:0/0:0); DG(20:3(5Z,8Z,11Z)/14:1(9Z)/0:0); DG(20:3(5Z,8Z,11Z)/15:0/0:0); DG(20:3(5Z,8Z,11Z)/16:0/0:0); DG(20:3(5Z,8Z,11Z)/16:1(9Z)/0:0); DG(20:3(5Z,8Z,11Z)/18:0/0:0); DG(20:3(5Z,8Z,11Z)/18:1(11Z)/0:0); DG(20:3(5Z,8Z,11Z)/18:1(9Z)/0:0); DG(20:3(5Z,8Z,11Z)/18:2(9Z,12Z)/0:0); DG(20:3(5Z,8Z,11Z)/18:3(6Z,9Z,12Z)/0:0); DG(20:3(5Z,8Z,11Z)/18:3(9Z,12Z,15Z)/0:0); DG(20:3(5Z,8Z,11Z)/18:4(6Z,9Z,12Z,15Z)/0:0); DG(20:3(5Z,8Z,11Z)/20:0/0:0); DG(20:3(5Z,8Z,11Z)/20:1(11Z)/0:0); DG(20:3(5Z,8Z,11Z)/20:2(11Z,14Z)/0:0); DG(20:3(5Z,8Z,11Z)/20:3(5Z,8Z,11Z)/0:0); DG(20:3(5Z,8Z,11Z)/20:3(8Z,11Z,14Z)/0:0); DG(20:3(5Z,8Z,11Z)/20:4(5Z,8Z,11Z,14Z)/0:0); DG(20:3(5Z,8Z,11Z)/20:4(8Z,11Z,14Z,17Z)/0:0); DG(20:3(5Z,8Z,11Z)/20:5(5Z,8Z,11Z,14Z,17Z)/0:0); DG(20:3(5Z,8Z,11Z)/22:0/0:0); DG(20:3(5Z,8Z,11Z)/22:1(13Z)/0:0); DG(20:3(5Z,8Z,11Z)/22:2(13Z,16Z)/0:0); DG(20:3(5Z,8Z,11Z)/22:4(7Z,10Z,13Z,16Z)/0:0); DG(20:3(5Z,8Z,11Z)/22:5(4Z,7Z,10Z,13Z,16Z)/0:0); DG(20:3(5Z,8Z,11Z)/22:5(7Z,10Z,13Z,16Z,19Z)/0:0); DG(20:3(5Z,8Z,11Z)/22:6(4Z,7Z,10Z,13Z,16Z,19Z)/0:0); DG(20:3(5Z,8Z,11Z)/24:0/0:0); DG(20:3(5Z,8Z,11Z)/24:1(15Z)/0:0); DG(20:3(8Z,11Z,14Z)/14:0/0:0); DG(20:3(8Z,11Z,14Z)/14:1(9Z)/0:0); DG(20:3(8Z,11Z,14Z)/15:0/0:0); DG(20:3(8Z,11Z,14Z)/16:0/0:0); DG(20:3(8Z,11Z,14Z)/16:1(9Z)/0:0); DG(20:3(8Z,11Z,14Z)/18:0/0:0); DG(20:3(8Z,11Z,14Z)/18:1(11Z)/0:0); DG(20:3(8Z,11Z,14Z)/18:1(9Z)/0:0); DG(20:3(8Z,11Z,14Z)/18:2(9Z,12Z)/0:0); DG(20:3(8Z,11Z,14Z)/18:3(6Z,9Z,12Z)/0:0); DG(20:3(8Z,11Z,14Z)/18:3(9Z,12Z,15Z)/0:0); DG(20:3(8Z,11Z,14Z)/18:4(6Z,9Z,12Z,15Z)/0:0); DG(20:3(8Z,11Z,14Z)/20:0/0:0); DG(20:3(8Z,11Z,14Z)/20:1(11Z)/0:0); DG(20:3(8Z,11Z,14Z)/20:2(11Z,14Z)/0:0); DG(20:3(8Z,11Z,14Z)/20:3(5Z,8Z,11Z)/0:0); DG(20:3(8Z,11Z,14Z)/20:3(8Z,11Z,14Z)/0:0); DG(20:3(8Z,11Z,14Z)/20:4(5Z,8Z,11Z,14Z)/0:0); DG(20:3(8Z,11Z,14Z)/20:4(8Z,11Z,14Z,17Z)/0:0); DG(20:3(8Z,11Z,14Z)/20:5(5Z,8Z,11Z,14Z,17Z)/0:0); DG(20:3(8Z,11Z,14Z)/22:0/0:0); DG(20:3(8Z,11Z,14Z)/22:1(13Z)/0:0); DG(20:3(8Z,11Z,14Z)/22:2(13Z,16Z)/0:0); DG(20:3(8Z,11Z,14Z)/22:4(7Z,10Z,13Z,16Z)/0:0); DG(20:3(8Z,11Z,14Z)/22:5(4Z,7Z,10Z,13Z,16Z)/0:0); DG(20:3(8Z,11Z,14Z)/22:5(7Z,10Z,13Z,16Z,19Z)/0:0); DG(20:3(8Z,11Z,14Z)/22:6(4Z,7Z,10Z,13Z,16Z,19Z)/0:0); DG(20:3(8Z,11Z,14Z)/24:0/0:0); DG(20:3(8Z,11Z,14Z)/24:1(15Z)/0:0); DG(20:4(5Z,8Z,11Z,14Z)/14:0/0:0); DG(20:4(5Z,8Z,11Z,14Z)/14:1(9Z)/0:0); DG(20:4(5Z,8Z,11Z,14Z)/15:0/0:0); DG(20:4(5Z,8Z,11Z,14Z)/16:0/0:0); DG(20:4(5Z,8Z,11Z,14Z)/16:1(9Z)/0:0); DG(20:4(5Z,8Z,11Z,14Z)/18:0/0:0); DG(20:4(5Z,8Z,11Z,14Z)/18:1(11Z)/0:0); DG(20:4(5Z,8Z,11Z,14Z)/18:1(9Z)/0:0); DG(20:4(5Z,8Z,11Z,14Z)/18:2(9Z,12Z)/0:0); DG(20:4(5Z,8Z,11Z,14Z)/18:3(6Z,9Z,12Z)/0:0); DG(20:4(5Z,8Z,11Z,14Z)/18:3(9Z,12Z,15Z)/0:0); DG(20:4(5Z,8Z,11Z,14Z)/18:4(6Z,9Z,12Z,15Z)/0:0); DG(20:4(5Z,8Z,11Z,14Z)/20:0/0:0); DG(20:4(5Z,8Z,11Z,14Z)/20:1(11Z)/0:0); DG(20:4(5Z,8Z,11Z,14Z)/20:2(11Z,14Z)/0:0); DG(20:4(5Z,8Z,11Z,14Z)/20:3(5Z,8Z,11Z)/0:0); DG(20:4(5Z,8Z,11Z,14Z)/20:3(8Z,11Z,14Z)/0:0); DG(20:4(5Z,8Z,11Z,14Z)/20:4(5Z,8Z,11Z,14Z)/0:0); DG(20:4(5Z,8Z,11Z,14Z)/20:4(8Z,11Z,14Z,17Z)/0:0); DG(20:4(5Z,8Z,11Z,14Z)/20:5(5Z,8Z,11Z,14Z,17Z)/0:0); DG(20:4(5Z,8Z,11Z,14Z)/22:0/0:0); DG(20:4(5Z,8Z,11Z,14Z)/22:1(13Z)/0:0); DG(20:4(5Z,8Z,11Z,14Z)/22:2(13Z,16Z)/0:0); DG(20:4(5Z,8Z,11Z,14Z)/22:4(7Z,10Z,13Z,16Z)/0:0); DG(20:4(5Z,8Z,11Z,14Z)/22:5(4Z,7Z,10Z,13Z,16Z)/0:0); DG(20:4(5Z,8Z,11Z,14Z)/22:5(7Z,10Z,13Z,16Z,19Z)/0:0); DG(20:4(5Z,8Z,11Z,14Z)/22:6(4Z,7Z,10Z,13Z,16Z,19Z)/0:0); DG(20:4(5Z,8Z,11Z,14Z)/24:0/0:0); DG(20:4(5Z,8Z,11Z,14Z)/24:1(15Z)/0:0); DG(20:4(8Z,11Z,14Z,17Z)/14:0/0:0); DG(20:4(8Z,11Z,14Z,17Z)/14:1(9Z)/0:0); DG(20:4(8Z,11Z,14Z,17Z)/15:0/0:0); DG(20:4(8Z,11Z,14Z,17Z)/16:0/0:0); DG(20:4(8Z,11Z,14Z,17Z)/16:1(9Z)/0:0); DG(20:4(8Z,11Z,14Z,17Z)/18:0/0:0); DG(20:4(8Z,11Z,14Z,17Z)/18:1(11Z)/0:0); DG(20:4(8Z,11Z,14Z,17Z)/18:1(9Z)/0:0); DG(20:4(8Z,11Z,14Z,17Z)/18:2(9Z,12Z)/0:0); DG(20:4(8Z,11Z,14Z,17Z)/18:3(6Z,9Z,12Z)/0:0); DG(20:4(8Z,11Z,14Z,17Z)/18:3(9Z,12Z,15Z)/0:0); DG(20:4(8Z,11Z,14Z,17Z)/18:4(6Z,9Z,12Z,15Z)/0:0); DG(20:4(8Z,11Z,14Z,17Z)/20:0/0:0); DG(20:4(8Z,11Z,14Z,17Z)/20:1(11Z)/0:0); DG(20:4(8Z,11Z,14Z,17Z)/20:2(11Z,14Z)/0:0); DG(20:4(8Z,11Z,14Z,17Z)/20:3(5Z,8Z,11Z)/0:0); DG(20:4(8Z,11Z,14Z,17Z)/20:3(8Z,11Z,14Z)/0:0); DG(20:4(8Z,11Z,14Z,17Z)/20:4(5Z,8Z,11Z,14Z)/0:0); DG(20:4(8Z,11Z,14Z,17Z)/20:4(8Z,11Z,14Z,17Z)/0:0); DG(20:4(8Z,11Z,14Z,17Z)/20:5(5Z,8Z,11Z,14Z,17Z)/0:0); DG(20:4(8Z,11Z,14Z,17Z)/22:0/0:0); DG(20:4(8Z,11Z,14Z,17Z)/22:1(13Z)/0:0); DG(20:4(8Z,11Z,14Z,17Z)/22:2(13Z,16Z)/0:0); DG(20:4(8Z,11Z,14Z,17Z)/22:4(7Z,10Z,13Z,16Z)/0:0); DG(20:4(8Z,11Z,14Z,17Z)/22:5(4Z,7Z,10Z,13Z,16Z)/0:0); DG(20:4(8Z,11Z,14Z,17Z)/22:5(7Z,10Z,13Z,16Z,19Z)/0:0); DG(20:4(8Z,11Z,14Z,17Z)/22:6(4Z,7Z,10Z,13Z,16Z,19Z)/0:0); DG(20:4(8Z,11Z,14Z,17Z)/24:0/0:0); DG(20:4(8Z,11Z,14Z,17Z)/24:1(15Z)/0:0); DG(20:5(5Z,8Z,11Z,14Z,17Z)/14:0/0:0); DG(20:5(5Z,8Z,11Z,14Z,17Z)/14:1(9Z)/0:0); DG(20:5(5Z,8Z,11Z,14Z,17Z)/15:0/0:0); DG(20:5(5Z,8Z,11Z,14Z,17Z)/16:0/0:0); DG(20:5(5Z,8Z,11Z,14Z,17Z)/16:1(9Z)/0:0); DG(20:5(5Z,8Z,11Z,14Z,17Z)/18:0/0:0); DG(20:5(5Z,8Z,11Z,14Z,17Z)/18:1(11Z)/0:0); DG(20:5(5Z,8Z,11Z,14Z,17Z)/18:1(9Z)/0:0); DG(20:5(5Z,8Z,11Z,14Z,17Z)/18:2(9Z,12Z)/0:0); DG(20:5(5Z,8Z,11Z,14Z,17Z)/18:3(6Z,9Z,12Z)/0:0); DG(20:5(5Z,8Z,11Z,14Z,17Z)/18:3(9Z,12Z,15Z)/0:0); DG(20:5(5Z,8Z,11Z,14Z,17Z)/18:4(6Z,9Z,12Z,15Z)/0:0); DG(20:5(5Z,8Z,11Z,14Z,17Z)/20:0/0:0); DG(20:5(5Z,8Z,11Z,14Z,17Z)/20:1(11Z)/0:0); DG(20:5(5Z,8Z,11Z,14Z,17Z)/20:2(11Z,14Z)/0:0); DG(20:5(5Z,8Z,11Z,14Z,17Z)/20:3(5Z,8Z,11Z)/0:0); DG(20:5(5Z,8Z,11Z,14Z,17Z)/20:3(8Z,11Z,14Z)/0:0); DG(20:5(5Z,8Z,11Z,14Z,17Z)/20:4(5Z,8Z,11Z,14Z)/0:0); DG(20:5(5Z,8Z,11Z,14Z,17Z)/20:4(8Z,11Z,14Z,17Z)/0:0); DG(20:5(5Z,8Z,11Z,14Z,17Z)/20:5(5Z,8Z,11Z,14Z,17Z)/0:0); DG(20:5(5Z,8Z,11Z,14Z,17Z)/22:0/0:0); DG(20:5(5Z,8Z,11Z,14Z,17Z)/22:1(13Z)/0:0); DG(20:5(5Z,8Z,11Z,14Z,17Z)/22:2(13Z,16Z)/0:0); DG(20:5(5Z,8Z,11Z,14Z,17Z)/22:4(7Z,10Z,13Z,16Z)/0:0); DG(20:5(5Z,8Z,11Z,14Z,17Z)/22:5(4Z,7Z,10Z,13Z,16Z)/0:0); DG(20:5(5Z,8Z,11Z,14Z,17Z)/22:5(7Z,10Z,13Z,16Z,19Z)/0:0); DG(20:5(5Z,8Z,11Z,14Z,17Z)/22:6(4Z,7Z,10Z,13Z,16Z,19Z)/0:0); DG(20:5(5Z,8Z,11Z,14Z,17Z)/24:0/0:0); DG(20:5(5Z,8Z,11Z,14Z,17Z)/24:1(15Z)/0:0); DG(22:0/14:0/0:0); DG(22:0/14:1(9Z)/0:0); DG(22:0/15:0/0:0); DG(22:0/16:0/0:0); DG(22:0/16:1(9Z)/0:0); DG(22:0/18:0/0:0); DG(22:0/18:1(11Z)/0:0); DG(22:0/18:1(9Z)/0:0); DG(22:0/18:2(9Z,12Z)/0:0); DG(22:0/18:3(6Z,9Z,12Z)/0:0); DG(22:0/18:3(9Z,12Z,15Z)/0:0); DG(22:0/18:4(6Z,9Z,12Z,15Z)/0:0); DG(22:0/20:0/0:0); DG(22:0/20:1(11Z)/0:0); DG(22:0/20:2(11Z,14Z)/0:0); DG(22:0/20:3(5Z,8Z,11Z)/0:0); DG(22:0/20:3(8Z,11Z,14Z)/0:0); DG(22:0/20:4(5Z,8Z,11Z,14Z)/0:0); DG(22:0/20:4(8Z,11Z,14Z,17Z)/0:0); DG(22:0/20:5(5Z,8Z,11Z,14Z,17Z)/0:0)